One subsystem of HOT1A3_3OrMore_gapfill_model_SEED_model (wosnat/HOT1A3-model), a genome-scale metabolic model of an organism or community that the file does not name: 3 reactions and 2 genes.
The model file names no subsystems; reactions are grouped by the subsystem or pathway that their identifiers have in BiGG, VMH, KEGG or MetaCyc, so a group may be only a fragment of its pathway.

- H2O + LacCer ⇌ Galactose + Glucocerebroside in the cytosol_0. beta-D-Galactosyl-1,4-beta-D-glucosylceramide galactohydrolase (EC 3.2.1.23), encoded by ACZ81_RS01185.
- H2O + Digalactosylceramide ⇌ Galactose + Cerebroside in the cytosol_0. Digalactosylceramide galactohydrolase (EC 3.2.1.22), encoded by ACZ81_RS01000.
- H2O + LacCer ⇌ beta D-Galactose + Glucocerebroside in the cytosol_0. beta-D-Galactosyl-1,4-beta-D-glucosylceramide galactohydrolase (EC 3.2.1.23), encoded by ACZ81_RS01185.

Genes: ACZ81_RS01185, ACZ81_RS01000

Subsystem: Sphingolipid metabolism